R_intestinalis_L182 (cumbof/muODE): Exchange and demand reactions
Organism: an organism or community that the file does not name
162 reactions.

Boundary reactions, extracellular space, both ways: H2O; Phosphate; D-Glucose; Mn2+; Zn2+; Sulfate; Co2+; Ni2+; fe3; H+; Na+; L-Serine; NH3; Ca2+; Cu2+; Fe2+; K+; Cl-; Mg; Acetate; H2S.

Boundary reactions, extracellular space, leaves the system: Taurocholate; Taurine; Cholate; Glycochenodeoxycholate; Glycine; Chenodiol; Taurochenodeoxycholate; Glycocholate; L-Glutamate; Heme; L-Lysine; L-Aspartate; L-Arginine; L-Glutamine; Ornithine; Glycerol-3-phosphate; D-Ribose; L-Leucine; Galactose; Putrescine; L-Histidine; L-Proline; Xylose; L-Valine; L-Threonine; Maltose; Nitrate; L-Arabinose; Spermidine; H2S2O3; Thiamin; L-Isoleucine; Ferrichrome; Uracil; Cytidine; Guanosine; L-Malate; L-Alanine; L-Methionine; BIOT; L-Cysteine; L-Tyrosine; Inosine; Adenosine; N-Acetyl-D-glucosamine; L-Asparagine; Cd2+; D-Fructose; Fumarate; GLUM; GLCN; Glycerol; L-Inositol; LACT; L-Lactate; Amylotriose; Melibiose; Molybdate; Nitrite; Puromycin; L-Rhamnose; Succinate; Xanthosine; L-Fucose; Cyanate; D-Lactate; D-Galactonate; Hg2+; L-Idonate; kdo2-lipid a; Maltotetraose; Pb; D-Arabinose; Maltoheptaose; TRHL; Maltodextrin; Itaconate; GABA; D-Mannose; D-Mannitol; Stachyose; Clavulanate; (2,1-beta-D-fructan); Deoxycholate; beta-Lactose; Lacto-N-biose; Folate; Maltotridecaose-e0; Maltooctaose-e0; Maltohexaose-e0; Maltoundecaose-e0; starch (n=27, 3xalpha1-6, 23xalpha1-4)-e0; starch (n=19, 3xalpha1-6, 15xalpha1-4)-e0; Cellulose-e0; Xylan-b-1-4-e0; Xylooligo-b-1-4-e0; Glycogen; CO2; O2; 5-Methylthio-D-ribose; Propionate; Urea; (R)-1,2-Propanediol; 1,2-Propanediol; Acetaldehyde; HCN; DMSO; Methyl sulfide; Ethanol; Formaldehyde; D-Glyceraldehyde; H2O2; H2; indol; Nitrous oxide; NO; Propanal; (CH3)3NO; MTTL; Methane; CO; Methanol; N2; hn; n-Butanol; Acetone; 1,3-Propanediol; Skatole; Butyrate; Glycolaldehyde; CELB; Pyruvate; L-Tryptophan; GTP; PAN; Decanoate; Hexanoate; ddca; octanoate.

Boundary reactions, cytosol, leaves the system: p-Cresol; Biomass.